Cecum.out.p_ctg.gfa.seq.fa.len.circular.fa.045 (ParkinsonLab/ChickenGIT_modeling): 2'-deoxy-alpha-D-ribose 1-phosphate degradation
Organism: an organism or community that the file does not name
5 reactions and 4 genes.

1. acetaldehyde:NAD+ oxidoreductase (CoA-acetylating) (rxn00171_c0), EC 1.2.1.10
   NAD + CoA + Acetaldehyde ⇌ H+ + NADH + Acetyl-CoA  (cytosol)
   Genes: Cecum_out_p_ctg_gfa_seq_fa_len_circular__1209064_1206512
   KEGG R00228; MetaNetX MNXR95210

2. D-Ribose 1,5-phosphomutase (rxn00778_c0), EC 5.4.2.7, 2.7.5.6
   Ribose 1-phosphate ⇌ ribose-5-phosphate  (cytosol)
   Genes: Cecum_out_p_ctg_gfa_seq_fa_len_circular__516925_518085 or Cecum_out_p_ctg_gfa_seq_fa_len_circular__737521_736160
   MetaNetX MNXR106810

3. butanal:NAD+ oxidoreductase (CoA-acylating) (rxn00869_c0), EC 1.2.1.57
   NAD + CoA + Butanal ⇌ H+ + NADH + Butyryl-CoA  (cytosol)
   Genes: Cecum_out_p_ctg_gfa_seq_fa_len_circular__1209073_1206518
   KEGG R01172; MetaNetX MNXR96320

4. 2-Deoxy-D-ribose 1-phosphate 1,5-phosphomutase (rxn01986_c0), EC 5.4.2.7, 2.7.5.6
   deoxyribose-1-phosphate ⇌ deoxyribose-5-phosphate  (cytosol)
   Genes: Cecum_out_p_ctg_gfa_seq_fa_len_circular__516925_518085
   KEGG R02749; MetaNetX MNXR103116

5. D-Ribose 1,5-phosphomutase (rxn15115_c0), EC 5.4.2.7, 2.7.5.6
   Ribose 1-phosphate ⇌ alpha-D-Ribose 5-phosphate  (cytosol)
   Genes: Cecum_out_p_ctg_gfa_seq_fa_len_circular__516925_518085 or Cecum_out_p_ctg_gfa_seq_fa_len_circular__737521_736160